Fructose and mannose metabolism in Fulvimarina pelagi HTCC2506
Subsystem of EMBL GEMs Fulvimarina pelagi HTCC2506, a genome-scale metabolic model of Fulvimarina pelagi HTCC2506. It holds 3 reactions and 3 genes.
The model file names no subsystems; reactions are grouped by the subsystem or pathway that their identifiers have in BiGG, VMH, KEGG or MetaCyc, so a group may be only a fragment of its pathway.

- D-Fructose 1-phosphate <=> Dihydroxyacetone phosphate + D-Glyceraldehyde in the cytosol. D Fructose 1 phosphate D glyceraldehyde 3 phosphate lyase (EC 4.1.2.13), no gene assigned.
- GTP + H+ + D-Mannose 1-phosphate => GDP-D-mannose + Diphosphate in the cytosol. Mannose 1 phosphate guanylyltransferase (EC 2.7.7.13), encoded by WP_007066631.1 or WP_007067543.1.
- Nicotinamide adenine dinucleotide + D-Sorbitol => D-Fructose + H+ + Nicotinamide adenine dinucleotide - reduced in the cytosol. D sorbitol dehydrogenase  D fructose producing (EC 1.1.1.15), encoded by WP_007067513.1.